Nucleotide Metabolism in an organism or community that the file does not name
Subsystem of SRR9219822.asm1 (Gibbons-Lab/2021_microbiome_course_data), a genome-scale metabolic model of an organism or community that the file does not name. It holds 47 reactions and 18 genes.
The model file names no subsystems; reactions are grouped by the subsystem or pathway that their identifiers have in BiGG, VMH, KEGG or MetaCyc, so a group may be only a fragment of its pathway.

1. Adenylate kinase (Inorganic triphosphate), EC 2.7.4.3
   AMP + Inorganic triphosphate ⇌ ADP + Diphosphate  (cytosol)
   Genes: k141_286_6

2. Adenylate kinase (Inorganic triphosphate)
   AMP + Inorganic triphosphate ⇌ ADP + Diphosphate  (cytosol)
   Genes: k141_286_6

3. NCAIR synthetase and NCAIR mutase
   5-amino-1-(5-phospho-D-ribosyl)imidazole + ATP + Bicarbonate → 5-amino-1-(5-phospho-D-ribosyl)imidazole-4-carboxylate + ADP + H+ + Phosphate  (cytosol)
   Genes: k141_126_10 and k141_126_11

4. ATP pyridoxal 5'-phosphotransferase
   ATP + Pyridoxamine → ADP + Pyridoxamine 5'-phosphate + H+  (cytosol)
   Genes: k141_257_6

5. Carbamate kinase
   ATP + CO2 + Ammonium → ADP + Carbamoyl phosphate + 2 H+  (cytosol)
   Genes: k141_84_65

6. Aspartate carbamoyltransferase
   L-Aspartate + Carbamoyl phosphate → N-Carbamoyl-L-aspartate + H+ + Phosphate  (cytosol)
   Genes: k141_252_6

7. DTTP cytidine 5'-phosphotransferase
   Cytidine + DTTP ⇌ CMP + DTDP + H+  (cytosol)
   Genes: k141_212_25

8. CTP synthase  NH3, EC 6.3.4.2
   ATP + Ammonium + UTP → ADP + CTP + 2 H+ + Phosphate  (cytosol)
   Genes: k141_305_96

9. Cytidine kinase (ATP)
   ATP + Cytidine → ADP + CMP + H+  (cytosol)
   Genes: k141_212_25

10. Cytidine kinase (GTP)
   Cytidine + GTP → CMP + GDP + H+  (cytosol)
   Genes: k141_212_25

11. Cytidylate kinase (dCMP,dGTP)
   Cytidine + DGTP ⇌ CMP + DGDP + H+  (cytosol)
   Genes: k141_212_25

12. DATP cytidine 5'-phosphotransferase
   Cytidine + DATP → CMP + DADP + H+  (cytosol)
   Genes: k141_212_25

13. DATP uridine 5'-phosphotransferase
   DATP + Uridine → DADP + UMP + H+  (cytosol)
   Genes: k141_212_25

14. DCTP cytidine 5'-phosphotransferase
   Cytidine + DCTP → CMP + DCDP + H+  (cytosol)
   Genes: k141_212_25

15. DGTP uridine 5'-phosphotransferase
   DGTP + Uridine → DGDP + UMP + H+  (cytosol)
   Genes: k141_212_25

16. Dihydoorotic acid dehydrogenase NAD
   (S)-Dihydroorotate + NAD+ → H+ + NADH + Orotate  (cytosol)
   Genes: k141_228_123

17. Deoxyribokinase
   ATP + Deoxyribose → 2-Deoxy-D-ribose 5-phosphate + ADP + H+  (cytosol)
   Genes: k141_74_6

18. DTTP uridine 5'-phosphotransferase
   DTTP + Uridine → DTDP + UMP + H+  (cytosol)
   Genes: k141_212_25

19. DUTP cytidine 5'-phosphotransferase
   Cytidine + DUTP → CMP + DUDP + H+  (cytosol)
   Genes: k141_212_25

20. DUTP diphosphatase
   DUTP + H2O → DUMP + Diphosphate + H+  (cytosol)
   Genes: k141_309_26

21. 5'-nucleotidase (dUMP)
   DUMP + H2O → Deoxyuridine + Phosphate  (cytosol)
   Genes: k141_0_46

22. Deoxyuridine phosphorylase
   Deoxyuridine + Phosphate ⇌ 2-Deoxy-D-ribose 1-phosphate + Uracil  (cytosol)
   Genes: k141_174_28 or k141_174_30

23. Purine-nucleoside phosphorylase (Deoxyadenosine)
   Deoxyadenosine + Phosphate ⇌ 2-Deoxy-D-ribose 1-phosphate + Adenine  (cytosol)
   Genes: k141_174_28

24. Purine-nucleoside phosphorylase (Deoxyguanosine)
   Deoxyguanosine + Phosphate ⇌ 2-Deoxy-D-ribose 1-phosphate + Guanine  (cytosol)
   Genes: k141_174_28

25. Purine-nucleoside phosphorylase (Deoxyinosine)
   Deoxyinosine + Phosphate ⇌ 2-Deoxy-D-ribose 1-phosphate + Hypoxanthine  (cytosol)
   Genes: k141_174_28

26. Purine-nucleoside phosphorylase (Inosine)
   Inosine + Phosphate ⇌ Hypoxanthine + Alpha-D-Ribose 1-phosphate  (cytosol)
   Genes: k141_174_28

27. Purine-nucleoside phosphorylase (Adenosine)
   Adenosine + Phosphate ⇌ Adenine + Alpha-D-Ribose 1-phosphate  (cytosol)
   Genes: k141_174_28

28. Purine-nucleoside phosphorylase (Xanthosine)
   Phosphate + Xanthosine ⇌ Alpha-D-Ribose 1-phosphate + Xanthine  (cytosol)
   Genes: k141_174_28

29. Pyrimidine-nucleoside phosphorylase (cytosine)
   Cytidine + Phosphate ⇌ Cytosine + Alpha-D-Ribose 1-phosphate  (cytosol)
   Genes: k141_174_30

30. DUTP uridine 5'-phosphotransferase
   DUTP + Uridine → DUDP + UMP + H+  (cytosol)
   Genes: k141_212_25

31. Glutamyl-tRNA synthetase
   ATP + L-Glutamate + TRNA (Glu) → AMP + L-Glutamyl-tRNA(Glu) + Diphosphate  (cytosol)
   Genes: k141_315_1

32. 5-Methylcytosine aminohydrolase, EC 3.5.4.1
   5-Methylcytosine + H2O + H+ → Ammonium + Thymine  (cytosol)
   Genes: k141_307_40

33. Nucleoside triphosphate pyrophosphorylase (ditp)
   DITP(4-) + H2O → DIMP C10H12N4O7P + Diphosphate + H+  (cytosol)
   Genes: k141_13_19

34. Nucleoside triphosphate pyrophosphorylase (xtp)
   H2O + XTP → Diphosphate + Xanthosine 5'-phosphate + H+  (cytosol)
   Genes: k141_13_19

35. Nucleoside triphosphate pyrophosphorylase (dgtp)
   DGTP + H2O → DGMP + Diphosphate + H+  (cytosol)
   Genes: k141_13_19

36. Nucleoside triphosphate pyrophosphorylase (gtp)
   GTP + H2O → GMP + Diphosphate + H+  (cytosol)
   Genes: k141_13_19

37. Nucleoside triphosphate pyrophosphorylase (utp)
   H2O + UTP → Diphosphate + UMP + H+  (cytosol)
   Genes: k141_13_19

38. Nucleoside triphosphate pyrophosphorylase (itp)
   H2O + ITP → IMP + Diphosphate + H+  (cytosol)
   Genes: k141_13_19

39. Purine-nucleoside phosphorylase (Guanosine)
   Guanosine + Phosphate → Guanine + Alpha-D-Ribose 1-phosphate  (cytosol)
   Genes: k141_174_28

40. Pyrimidine-nucleoside phosphorylase (uracil)
   Phosphate + Uridine → Alpha-D-Ribose 1-phosphate + Uracil  (cytosol)
   Genes: k141_174_30

41. UTP cytidine 5'-phosphotransferase
   Cytidine + UTP → CMP + UDP + H+  (cytosol)
   Genes: k141_212_25

42. DCTP uridine 5'-phosphotransferase
   DCTP + Uridine → DCDP + UMP + H+  (cytosol)
   Genes: k141_212_25

43. UTP uridine 5'-phosphotransferase
   Uridine + UTP → UDP + UMP + H+  (cytosol)
   Genes: k141_212_25

44. Uridine kinase (ATP:Uridine)
   ATP + Uridine → ADP + UMP + H+  (cytosol)
   Genes: k141_212_25

45. Uridine kinase (GTP:Uridine)
   GTP + Uridine → GDP + UMP + H+  (cytosol)
   Genes: k141_212_25

46. Uridine kinase (ITP:Uridine)
   ITP + Uridine → IDP + UMP + H+  (cytosol)
   Genes: k141_212_25

47. ITP cytidine 5'-phosphotransferase
   Cytidine + ITP → CMP + IDP + H+  (cytosol)
   Genes: k141_22_2